Cardiolipin Biosynthesis CL(i-12:0/i-15:0/a-21:0/25:0) (PW536635)

Organism: Mus musculus
Category: Metabolic
Propagated by homology from PW412626

Description
Cardiolipin (CL) is an important component of the inner mitochondrial membrane where it constitutes about 20% of the total lipid composition. It is essential for the optimal function of numerous enzymes that are involved in mitochondrial energy metabolism (Wikipedia). Cardiolipin biosynthesis occurs mainly in the mitochondria, but there also exists an alternative synthesis route for CDP-diacylglycerol that takes place in the endoplasmic reticulum. This second route may supplement this pathway. All membrane-localized enzymes are coloured dark green in the image. First, dihydroxyacetone phosphate (or glycerone phosphate) from glycolysis is used by the cytosolic enzyme glycerol-3-phosphate dehydrogenase [NAD(+)] to synthesize sn-glycerol 3-phosphate. Second, the mitochondrial outer membrane enzyme glycerol-3-phosphate acyltransferase esterifies an acyl-group to the sn-1 position of sn-glycerol 3-phosphate to form 1-acyl-sn-glycerol 3-phosphate (lysophosphatidic acid or LPA). Third, the enzyme 1-acyl-sn-glycerol-3-phosphate acyltransferase converts LPA into phosphatidic acid (PA or 1,2-diacyl-sn-glycerol 3-phosphate) by esterifying an acyl-group to the sn-2 position of the glycerol backbone. PA is then transferred to the inner mitochondrial membrane to continue cardiolipin synthesis. Fourth, magnesium-dependent phosphatidate cytidylyltransferase catalyzes the conversion of PA into CDP-diacylglycerol. Fifth, CDP-diacylglycerol--glycerol-3-phosphate 3-phosphatidyltransferase synthesizes phosphatidylglycerophosphate (PGP). Sixth, phosphatidylglycerophosphatase and protein-tyrosine phosphatase dephosphorylates PGP to form phosphatidylglycerol (PG). Last, cardiolipin synthase catalyzes the synthesis of cardiolipin by transferring a phosphatidyl group from a second CDP-diacylglycerol to PG. It requires a divalent metal cation cofactor.

Reactions among these elements
1. Dihydroxyacetone phosphate + NADH => Glycerol 3-phosphate + NAD; enzyme: Glycerol-3-phosphate dehydrogenase [NAD(+)], cytoplasmic (Gpd1)
2. Isododecanoyl-CoA + Glycerol 3-phosphate => Coenzyme A + LysoPA(i-12:0/0:0); enzyme: Glycerol-3-phosphate acyltransferase
3. LysoPA(i-12:0/0:0) + Isopentadecanoyl-CoA => PA(i-12:0/i-15:0) + Coenzyme A; enzyme: 1-Acyl-sn-glycerol-3-phosphate acyltransferase epsilon
4. Cytidine triphosphate + PA(i-12:0/i-15:0) => Pyrophosphate + CDP-DG(i-12:0/i-15:0); enzyme: Phosphatidate cytidylyltransferase 2
5. CDP-DG(i-12:0/i-15:0) + Glycerol 3-phosphate => PGP(i-12:0/i-15:0) + Cytidine monophosphate; enzyme: CDP-diacylglycerol--glycerol-3-phosphate 3-phosphatidyltransferase, mitochondrial

Proteins
Glycerol-3-phosphate dehydrogenase [NAD(+)], cytoplasmic (Gpd1, P13707); Glycerol-3-phosphate dehydrogenase [NAD(+)], cytoplasmic (Gpd1, Q5DTS5); 1-Acyl-sn-glycerol-3-phosphate acyltransferase epsilon (Agpat5, Q9D1E8); 1-acyl-sn-glycerol-3-phosphate acyltransferase epsilon (Agpat5, Q8CGN6); Phosphatidate cytidylyltransferase 2 (Cds2, Q99L43); Phosphatidate cytidylyltransferase 2 (Cds2, Q6NSU1); CDP-diacylglycerol--glycerol-3-phosphate 3-phosphatidyltransferase, mitochondrial (Pgs1, Q8BHF7); CDP-diacylglycerol--glycerol-3-phosphate 3-phosphatidyltransferase, mitochondrial (Pgs1, Q8R4R7); Phosphatidylglycerophosphatase and protein-tyrosine phosphatase 1 (Ptpmt1, Q66GT5); Phosphatidylglycerophosphatase and protein-tyrosine phosphatase 1 (Ptpmt1, Q9D622); Glycerol-3-phosphate acyltransferase; Cardiolipin synthase

Genes in the diagram
Gpam, Crls1

Metabolites
CDP-DG(i-12:0/i-15:0); Coenzyme A; Cytidine monophosphate; Cytidine triphosphate; Dihydroxyacetone phosphate; Glycerol 3-phosphate; Hydrogen Ion; Isododecanoyl-CoA; Isopentadecanoyl-CoA; LysoPA(i-12:0/0:0); NAD; NADH; PA(i-12:0/i-15:0); PG(16:0/16:0); PGP(i-12:0/i-15:0); Phosphate; Pyrophosphate; Water